One subsystem of Path2Models BMID000000140691, a genome-scale metabolic model of Rickettsia rickettsii str. Colombia: 2 reactions and 2 genes.
The model assigns no subsystems; reactions are grouped by the KEGG pathway of their KEGG reaction, so a group may be only a fragment of its pathway. Arrows are two-way because the pipeline did not curate directions.

1. D-alanine:D-alanine ligase (ADP-forming), EC 6.3.2.4
   H(+) + D-alanyl-D-alanine + ADP + phosphate ⇌ 2 D-alanine zwitterion + ATP  (intracellular)
   Genes: RPL_01880

2. alanine racemase, EC 5.1.1.1
   D-alanine zwitterion ⇌ L-alanine zwitterion  (intracellular)
   Genes: RPL_00735

Genes: RPL_01880, RPL_00735

Subsystem: D-Alanine metabolism